AGORA2 Bacillus cereus IS075: NAD metabolism
Organism: Bacillus cereus IS075
18 reactions and 31 genes.

- L-aspartate + Water + O2 -> Hydrogen peroxide + Ammonium + Oxaloacetate in the cytosol. L-aspartate oxidase (EC 1.4.3.16), encoded by WP_001138550.1 or IAU_RS14540.
- L-aspartate + Fumarate -> proton + Iminoaspartate + Succinate in the cytosol. L-aspartate oxidase (EC 1.4.3.16), no gene assigned.
- Dihydroxyacetone phosphate + Iminoaspartate -> 2 Water + hydrogenphosphate + quinolinate(2-) in the cytosol. quinolinate synthase (EC 4.1.99.-), encoded by 718220.3.3059.peg.
- 2 proton + 5-Phospho-alpha-D-ribose 1-diphosphate + quinolinate(2-) -> Carbon dioxide + Nicotinate D-ribonucleotide + Diphosphate in the cytosol. Nicotinate-Nucleotide Diphosphorylase (Carboxylating) (EC 2.4.2.19), encoded by 718220.3.3060.peg.
- ATP + proton + Nicotinate D-ribonucleotide -> Deamino-NAD+ + Diphosphate in the cytosol. Nicotinate-Nucleotide Adenylyltransferase (EC 2.7.7.1, 2.7.7.18), encoded by 718220.3.2963_4.peg.
- ATP + Deamino-NAD+ + Ammonium -> AMP + proton + Nicotinamide adenine dinucleotide + Diphosphate in the cytosol. NAD synthase (nh3) (EC 6.3.1.5, 6.3.5.1), encoded by 718220.3.4286.peg.
- 5,6-Dimethylbenzimidazole + Nicotinate D-ribonucleotide -> N1-(5-Phospho-alpha-D-ribosyl)-5,6-dimethylbenzimidazole + proton + Nicotinate in the cytosol. Nicotinate-nucleotide dimethylbenzimidazole phosphoribosyltransferase (EC 2.4.2.21), no gene assigned.
- proton + Nicotinate + 5-Phospho-alpha-D-ribose 1-diphosphate -> Nicotinate D-ribonucleotide + Diphosphate in the cytosol. NAPRTase (EC 2.4.2.11), encoded by IAU_RS15805 or WP_000222889.1 or IAU_RS25970 or WP_000658369.1.
- Water + Nicotinate D-ribonucleotide -> Nicotinate D-ribonucleoside + hydrogenphosphate in the cytosol. Nicotinate D-Ribonucleotide Phosphohydrolase (EC 3.1.3.-, 3.1.3.5), encoded by IAU_RS01260 or IAU_RS12915.
- proton + Nicotinate + alpha-D-Ribose 1-phosphate <-> Nicotinate D-ribonucleoside + hydrogenphosphate in the cytosol. nucleotide phosphatase (EC 2.4.2.1), encoded by (IAU_RS11775 or IAU_RS08790 or IAU_RS12845 or IAU_RS19800) or (WP_001078446.1 or WP_000110707.1).
- Water + NMN <-> Ammonium + Nicotinate D-ribonucleotide in the cytosol. Nicotinamide-D-Ribonucleotide Amidohydrolase (EC 3.5.1.42), encoded by WP_000844674.1 or WP_000346245.1 or IAU_RS01705 or WP_000768703.1 or IAU_RS00585 or IAU_RS03055.
- L-aspartate + O2 -> Hydrogen peroxide + proton + Iminoaspartate in the cytosol. L-aspartate oxidase (EC 1.4.3.16), encoded by 718220.3.3061.peg.
- ATP + Nicotinamide adenine dinucleotide -> ADP + proton + Nicotinamide adenine dinucleotide phosphate in the cytosol. NAD Kinase (EC 2.7.1.23), encoded by IAU_RS10085.
- dTTP + Nicotinamide adenine dinucleotide -> dTDP + proton + Nicotinamide adenine dinucleotide phosphate in the cytosol. NAD kinase (dTTP) (EC 2.7.1.23), encoded by IAU_RS10085.
- ATP + proton + NMN -> Nicotinamide adenine dinucleotide + Diphosphate in the cytosol. nicotinamide-nucleotide adenylyltransferase (EC 2.7.7.1, 2.7.7.18), encoded by IAU_RS13740 or IAU_RS14070.
- ADP + proton + NMN -> ATP + N-Ribosylnicotinamide in the cytosol. NMN phosphatase (EC 3.1.3.2), encoded by IAU_RS22055.
- hydrogenphosphate + N-Ribosylnicotinamide <-> proton + Nicotinamide + alpha-D-Ribose 1-phosphate in the cytosol. Purine-Nucleoside Phosphorylase (EC 2.4.2.-, 2.4.2.1), encoded by (IAU_RS08790 or IAU_RS12845 or IAU_RS19800 or IAU_RS11775) or IAU_RS12845 or (WP_000110707.1 or WP_001078446.1).
- Water + Nicotinamide -> Nicotinate + Ammonium in the cytosol. nicotinamidase (EC 3.5.1.19), encoded by IAU_RS05190 or IAU_RS29895.